2-Oxocarboxylic acid metabolism - Oceaniradius stylonematis
KEGG pathway ost01210
Organism: Oceaniradius stylonematis (Prokaryotes > Bacteria > Alphaproteobacteria > Oceaniradius)
Derived from the reference map by orthology, which does not show that the pathway is active here.
Class: Pathway map

2-Oxocarboxylic acids, also called 2-oxo acids and alpha-keto acids, are the most elementary set of metabolites that includes pyruvate (2-oxopropanoate), 2-oxobutanoate, oxaloacetate (2-oxosuccinate) and 2-oxoglutarate. This diagram illustrates the architecture of chain extension and modification reaction modules for 2-oxocarboxylic acids. The chain extension module RM001 is a tricarboxylic pathway where acetyl-CoA derived carbon is used to extend the chain length by one. The chain modification modules RM002 (including RM032) and RM033, together with a reductive amination step (RC00006 or RC00036), generate basic and branched-chain amino acids, respectively. The modification module RM030 is used in the biosynthesis of glucosinolates, a class of plant secondary metabolites, for conversion to oxime followed by addition of thio-glucose moiety. Furthermore, the chain extension from 2-oxoadipate to 2-oxosuberate is followed by coenzyme B biosynthesis in methonogenic archaea.

## Valine/isoleucine biosynthesis, pyruvate => valine / 2-oxobutanoate => isoleucine (module M00019, complete in this genome)
1. Pyruvate => (S)-2-Acetolactate. (S)-2-Acetolactate + CO2 <=> 2 Pyruvate (R00226, EC 2.2.1.6). Catalysed by acetolactate synthase I/II/III large subunit: ABWH87_01750, ABWH87_11955; acetolactate synthase I/III small subunit: ilvN (ABWH87_11945).
2. (S)-2-Acetolactate <=> 3-Hydroxy-3-methyl-2-oxobutanoic acid (R05071, EC 1.1.1.86). Catalysed by ketol-acid reductoisomerase: ilvC (ABWH87_11885).
3. 3-Hydroxy-3-methyl-2-oxobutanoic acid => (R)-2,3-Dihydroxy-3-methylbutanoate. (R)-2,3-Dihydroxy-3-methylbutanoate + NADP+ <=> 3-Hydroxy-3-methyl-2-oxobutanoic acid + NADPH + H+ (R04440, EC 1.1.1.86). Catalysed by ketol-acid reductoisomerase: ilvC.
  Alternative to steps 2-3: (S)-2-Acetolactate => (R)-2,3-Dihydroxy-3-methylbutanoate. (R)-2,3-Dihydroxy-3-methylbutanoate + NADP+ <=> (S)-2-Acetolactate + NADPH + H+ (R04439, EC 1.1.1.86). Catalysed by ketol-acid reductoisomerase: ilvC.
4. (R)-2,3-Dihydroxy-3-methylbutanoate => 3-Methyl-2-oxobutanoic acid. (R)-2,3-Dihydroxy-3-methylbutanoate <=> 3-Methyl-2-oxobutanoic acid + H2O (R04441, EC 4.2.1.9). Catalysed by dihydroxy-acid dehydratase: ilvD (ABWH87_09365).
5. 3-Methyl-2-oxobutanoic acid <=> L-Valine. L-Valine + 2-Oxoglutarate <=> 3-Methyl-2-oxobutanoic acid + L-Glutamate (R01214, EC 2.6.1.42). Catalysed by branched-chain amino acid aminotransferase: ABWH87_04195, ABWH87_12605.
6. New starting compound: 2-Oxobutanoate => (S)-2-Aceto-2-hydroxybutanoate. Pyruvate + 2-Oxobutanoate <=> (S)-2-Aceto-2-hydroxybutanoate + CO2 (R08648, EC 2.2.1.6). Catalysed by acetolactate synthase I/II/III large subunit: ABWH87_01750, ABWH87_11955; acetolactate synthase I/III small subunit: ilvN.
7. (S)-2-Aceto-2-hydroxybutanoate <=> (R)-3-Hydroxy-3-methyl-2-oxopentanoate (R05069, EC 1.1.1.86). Catalysed by ketol-acid reductoisomerase: ilvC.
8. (R)-3-Hydroxy-3-methyl-2-oxopentanoate => (R)-2,3-Dihydroxy-3-methylpentanoate. (R)-2,3-Dihydroxy-3-methylpentanoate + NADP+ <=> (R)-3-Hydroxy-3-methyl-2-oxopentanoate + NADPH + H+ (R05068, EC 1.1.1.86). Catalysed by ketol-acid reductoisomerase: ilvC.
9. (R)-2,3-Dihydroxy-3-methylpentanoate => (S)-3-Methyl-2-oxopentanoic acid. (R)-2,3-Dihydroxy-3-methylpentanoate <=> (S)-3-Methyl-2-oxopentanoic acid + H2O (R05070, EC 4.2.1.9). Catalysed by dihydroxy-acid dehydratase: ilvD.
10. (S)-3-Methyl-2-oxopentanoic acid <=> L-Isoleucine. L-Isoleucine + 2-Oxoglutarate <=> (S)-3-Methyl-2-oxopentanoic acid + L-Glutamate (R02199, EC 2.6.1.42). Catalysed by branched-chain amino acid aminotransferase: ABWH87_04195, ABWH87_12605.

## Citrate cycle, first carbon oxidation, oxaloacetate => 2-oxoglutarate (module M00010, complete in this genome)
1. Oxaloacetate + Acetyl-CoA => Citrate. Citrate + CoA <=> Acetyl-CoA + H2O + Oxaloacetate (R00351, EC 2.3.3.1). Catalysed by citrate synthase: gltA (ABWH87_08550).
2. Citrate => Isocitrate. Citrate <=> cis-Aconitate + H2O (R01325, EC 4.2.1.3). Catalysed by aconitate hydratase A / 2-methylisocitrate dehydratase: acnA (ABWH87_16655), acnA (ABWH87_16765). Then: Isocitrate <=> cis-Aconitate + H2O (R01900, EC 4.2.1.3). Catalysed by aconitate hydratase A / 2-methylisocitrate dehydratase: acnA. Alternatively: Citrate <=> Isocitrate (R01324, EC 4.2.1.3). Catalysed by aconitate hydratase A / 2-methylisocitrate dehydratase: acnA.
3. Isocitrate => 2-Oxoglutarate. Isocitrate + NADP+ <=> Oxalosuccinate + NADPH + H+ (R01899, EC 1.1.1.42). Catalysed by isocitrate dehydrogenase: ABWH87_07345. Then: Oxalosuccinate <=> 2-Oxoglutarate + CO2 (R00268, EC 1.1.1.42). Catalysed by isocitrate dehydrogenase: ABWH87_07345. Alternatively: Isocitrate + NADP+ <=> 2-Oxoglutarate + CO2 + NADPH + H+ (R00267, EC 1.1.1.42). Catalysed by isocitrate dehydrogenase: ABWH87_07345.

## Ornithine biosynthesis, glutamate => ornithine (module M00028, complete in this genome)
1. L-Glutamate => N-Acetyl-L-glutamate. Acetyl-CoA + L-Glutamate <=> CoA + N-Acetyl-L-glutamate (R00259, EC 2.3.1.1). Catalysed by glutamate N-acetyltransferase / amino-acid N-acetyltransferase: argJ (ABWH87_15595).
2. N-Acetyl-L-glutamate => N-Acetyl-L-glutamate 5-phosphate. ATP + N-Acetyl-L-glutamate <=> ADP + N-Acetyl-L-glutamate 5-phosphate (R02649, EC 2.7.2.8). Catalysed by acetylglutamate kinase: argB (ABWH87_01660).
3. N-Acetyl-L-glutamate 5-phosphate => N-Acetyl-L-glutamate 5-semialdehyde. N-Acetyl-L-glutamate 5-semialdehyde + Orthophosphate + NADP+ <=> N-Acetyl-L-glutamate 5-phosphate + NADPH + H+ (R03443, EC 1.2.1.38). Catalysed by N-acetyl-gamma-glutamyl-phosphate reductase: argC (ABWH87_05675).
4. N-Acetyl-L-glutamate 5-semialdehyde => N-Acetylornithine. N-Acetylornithine + 2-Oxoglutarate <=> N-Acetyl-L-glutamate 5-semialdehyde + L-Glutamate (R02283, EC 2.6.1.11). Catalysed by acetylornithine/N-succinyldiaminopimelate aminotransferase: ABWH87_00290.
5. N-Acetylornithine => L-Ornithine. N-Acetylornithine + H2O <=> Acetate + L-Ornithine (R00669, EC 3.5.1.16). Catalysed by acetylornithine deacetylase: argE (ABWH87_10390). Alternatively: N-Acetylornithine + L-Glutamate <=> L-Ornithine + N-Acetyl-L-glutamate (R02282, EC 2.3.1.35). Catalysed by glutamate N-acetyltransferase / amino-acid N-acetyltransferase: argJ.

## Leucine biosynthesis, 2-oxoisovalerate => 2-oxoisocaproate (module M00432, complete in this genome)
1. 3-Methyl-2-oxobutanoic acid + Acetyl-CoA => alpha-Isopropylmalate. alpha-Isopropylmalate + CoA <=> Acetyl-CoA + 3-Methyl-2-oxobutanoic acid + H2O (R01213, EC 2.3.3.13). Catalysed by 2-isopropylmalate synthase: cimA (ABWH87_04985), leuA (ABWH87_13630).
2. alpha-Isopropylmalate => (2R,3S)-3-Isopropylmalate. alpha-Isopropylmalate <=> 2-Isopropylmaleate + H2O (R03968, EC 4.2.1.33). Catalysed by 3-isopropylmalate/(R)-2-methylmalate dehydratase large subunit: ABWH87_06595, leuC (ABWH87_17130); 3-isopropylmalate/(R)-2-methylmalate dehydratase small subunit: ABWH87_06600, leuD (ABWH87_17335). Then: (2R,3S)-3-Isopropylmalate <=> 2-Isopropylmaleate + H2O (R04001, EC 4.2.1.33). Catalysed by 3-isopropylmalate/(R)-2-methylmalate dehydratase large subunit: ABWH87_06595, leuC; 3-isopropylmalate/(R)-2-methylmalate dehydratase small subunit: ABWH87_06600, leuD.
3. (2R,3S)-3-Isopropylmalate => 4-Methyl-2-oxopentanoate. (2R,3S)-3-Isopropylmalate + NAD+ <=> (2S)-2-Isopropyl-3-oxosuccinate + NADH + H+ (R04426, EC 1.1.1.85). Catalysed by 3-isopropylmalate dehydrogenase: leuB (ABWH87_17360). Then: 4-Methyl-2-oxopentanoate + CO2 <=> (2S)-2-Isopropyl-3-oxosuccinate (R01652). Non-enzymatic.

## Isoleucine biosynthesis, pyruvate => 2-oxobutanoate (module M00535, partly present)
1. Pyruvate => (R)-2-Methylmalate. Reaction R07399. No gene is listed for this step.
2. (R)-2-Methylmalate => 2-Methylmaleate. (R)-2-Methylmalate <=> 2-Methylmaleate + H2O (R03896, EC 4.2.1.35). Catalysed by 3-isopropylmalate/(R)-2-methylmalate dehydratase large subunit: ABWH87_06595, leuC; 3-isopropylmalate/(R)-2-methylmalate dehydratase small subunit: ABWH87_06600, leuD.
3. 2-Methylmaleate => D-erythro-3-Methylmalate. 2-Methylmaleate + H2O <=> D-erythro-3-Methylmalate (R03898, EC 4.2.1.35). Catalysed by 3-isopropylmalate/(R)-2-methylmalate dehydratase large subunit: ABWH87_06595, leuC; 3-isopropylmalate/(R)-2-methylmalate dehydratase small subunit: ABWH87_06600, leuD.
4. D-erythro-3-Methylmalate => 2-Oxobutanoate. 2-Oxobutanoate + CO2 + NADH + H+ <=> D-erythro-3-Methylmalate + NAD+ (R00994, EC 1.1.1.85). Catalysed by 3-isopropylmalate dehydrogenase: leuB.

## Further reactions
  L-Aspartate => 4-Phospho-L-aspartate. ATP + L-Aspartate <=> ADP + 4-Phospho-L-aspartate (R00480, EC 2.7.2.4). Catalysed by aspartate kinase: ABWH87_15650.
  4-Phospho-L-aspartate => L-Aspartate 4-semialdehyde. L-Aspartate 4-semialdehyde + Orthophosphate + NADP+ <=> 4-Phospho-L-aspartate + NADPH + H+ (R02291, EC 1.2.1.11). Catalysed by aspartate-semialdehyde dehydrogenase: ABWH87_17370.
  Links 2-Oxoglutarate + L-Phenylalanine and L-Glutamate + Phenylpyruvate. L-Phenylalanine + 2-Oxoglutarate <=> Phenylpyruvate + L-Glutamate (R00694, EC 2.6.1.1). Catalysed by aspartate aminotransferase: ABWH87_12425.
  Links 2-Oxoglutarate + L-Tyrosine and L-Glutamate + 3-(4-Hydroxyphenyl)pyruvate. L-Tyrosine + 2-Oxoglutarate <=> 3-(4-Hydroxyphenyl)pyruvate + L-Glutamate (R00734, EC 2.6.1.1). Catalysed by aspartate aminotransferase: ABWH87_12425.
  2-Oxoglutarate => Succinyl-CoA. 2-Oxoglutarate + CoA + NAD+ <=> Succinyl-CoA + CO2 + NADH + H+ (R08549, EC 1.2.1.105). Catalysed by 2-oxoglutarate dehydrogenase E1 component: ABWH87_15870; dihydrolipoyl dehydrogenase: lpdA (ABWH87_03070), lpdA (ABWH87_08830), lpdA (ABWH87_15860); 2-oxoglutarate dehydrogenase E2 component (dihydrolipoamide succinyltransferase): odhB (ABWH87_15865).
  2-Oxoadipate => Glutaryl-CoA. 2-Oxoadipate + CoA + NAD+ <=> Glutaryl-CoA + CO2 + NADH + H+ (R01933, EC 1.2.1.-). Catalysed by dihydrolipoyl dehydrogenase: lpdA; 2-oxoglutarate dehydrogenase E2 component (dihydrolipoamide succinyltransferase): odhB.
  Pyruvate => Acetyl-CoA. Pyruvate + CoA + NAD+ <=> Acetyl-CoA + CO2 + NADH + H+ (R00209, EC 1.2.1.104). Catalysed by pyruvate dehydrogenase E1 component subunit alpha: pdhA (ABWH87_08850); dihydrolipoyl dehydrogenase: lpdA; pyruvate dehydrogenase E2 component (dihydrolipoyllysine-residue acetyltransferase): ABWH87_08840, ABWH87_13250.
  3-Methyl-2-oxobutanoic acid => 2-Methylpropanoyl-CoA. 3-Methyl-2-oxobutanoic acid + CoA + NAD+ <=> 2-Methylpropanoyl-CoA + CO2 + NADH + H+ (R01210, EC 1.2.1.25). Catalysed by 2-oxoisovalerate dehydrogenase E1 component subunit alpha: ABWH87_03085; 2-oxoisovalerate dehydrogenase E1 component subunit beta: ABWH87_03080; dihydrolipoyl dehydrogenase: lpdA; 2-oxoisovalerate dehydrogenase E2 component (dihydrolipoyl transacylase): ABWH87_03075; 2-oxoisovalerate dehydrogenase E1 component: pdhA (ABWH87_13245).
  2-Oxobutanoate <=> (S)-2-Aminobutanoate. (S)-2-Aminobutanoate + 2-Oxoglutarate <=> 2-Oxobutanoate + L-Glutamate (R10991, EC 2.6.1.42). Catalysed by branched-chain amino acid aminotransferase: ABWH87_04195, ABWH87_12605.
  (S)-3-Methyl-2-oxopentanoic acid => (S)-2-Methylbutanoyl-CoA. (S)-3-Methyl-2-oxopentanoic acid + CoA + NAD+ <=> (S)-2-Methylbutanoyl-CoA + CO2 + NADH + H+ (R03171, EC 1.2.1.25). Catalysed by 2-oxoisovalerate dehydrogenase E1 component subunit alpha: ABWH87_03085; 2-oxoisovalerate dehydrogenase E1 component subunit beta: ABWH87_03080; dihydrolipoyl dehydrogenase: lpdA; 2-oxoisovalerate dehydrogenase E2 component (dihydrolipoyl transacylase): ABWH87_03075; 2-oxoisovalerate dehydrogenase E1 component: pdhA.
  Oxaloacetate <=> L-Aspartate. L-Aspartate + 2-Oxoglutarate <=> Oxaloacetate + L-Glutamate (R00355, EC 2.6.1.1). Catalysed by aspartate aminotransferase: ABWH87_12425.
  alpha-Isopropylmalate => (2R,3S)-3-Isopropylmalate. (2R,3S)-3-Isopropylmalate <=> alpha-Isopropylmalate (R10170, EC 4.2.1.33). Catalysed by 3-isopropylmalate/(R)-2-methylmalate dehydratase large subunit: ABWH87_06595, leuC; 3-isopropylmalate/(R)-2-methylmalate dehydratase small subunit: ABWH87_06600, leuD.
  (2R,3S)-3-Isopropylmalate => 4-Methyl-2-oxopentanoate. (2R,3S)-3-Isopropylmalate + NAD+ <=> 4-Methyl-2-oxopentanoate + CO2 + NADH + H+ (R10052, EC 1.1.1.85). Catalysed by 3-isopropylmalate dehydrogenase: leuB.
  4-Methyl-2-oxopentanoate <=> L-Leucine. L-Leucine + 2-Oxoglutarate <=> 4-Methyl-2-oxopentanoate + L-Glutamate (R01090, EC 2.6.1.42). Catalysed by branched-chain amino acid aminotransferase: ABWH87_04195, ABWH87_12605.
  4-Methyl-2-oxopentanoate => 3-Methylbutanoyl-CoA. 4-Methyl-2-oxopentanoate + CoA + NAD+ <=> 3-Methylbutanoyl-CoA + CO2 + NADH + H+ (R01651, EC 1.2.1.25). Catalysed by 2-oxoisovalerate dehydrogenase E1 component subunit alpha: ABWH87_03085; 2-oxoisovalerate dehydrogenase E1 component subunit beta: ABWH87_03080; dihydrolipoyl dehydrogenase: lpdA; 2-oxoisovalerate dehydrogenase E2 component (dihydrolipoyl transacylase): ABWH87_03075; 2-oxoisovalerate dehydrogenase E1 component: pdhA.
  2-(2'-Methylthio)ethylmalic acid <=> 3-(2'-Methylthio)ethylmalic acid (R08620, EC 4.2.1.170). Catalysed by 3-isopropylmalate/(R)-2-methylmalate dehydratase large subunit: ABWH87_06595, leuC.
  Links 2-Oxo-5-methylthiopentanoic acid and Homomethionine. 2-Oxo-5-methylthiopentanoic acid + L-Amino acid <=> Homomethionine + 2-Oxo acid (R08622, EC 2.6.1.-). Catalysed by branched-chain amino acid aminotransferase: ABWH87_04195, ABWH87_12605.
  2-(3'-Methylthio)propylmalic acid <=> 3-(3'-Methylthio)propylmalic acid (R08624, EC 4.2.1.170). Catalysed by 3-isopropylmalate/(R)-2-methylmalate dehydratase large subunit: ABWH87_06595, leuC.
  Links 2-Oxo-6-methylthiohexanoic acid and Dihomomethionine. 2-Oxo-6-methylthiohexanoic acid + L-Amino acid <=> Dihomomethionine + 2-Oxo acid (R08626, EC 2.6.1.-). Catalysed by branched-chain amino acid aminotransferase: ABWH87_04195, ABWH87_12605.
  2-(4'-Methylthio)butylmalic acid <=> 3-(4'-Methylthio)butylmalic acid (R08628, EC 4.2.1.170). Catalysed by 3-isopropylmalate/(R)-2-methylmalate dehydratase large subunit: ABWH87_06595, leuC.
  2-(5'-Methylthio)pentylmalic acid <=> 3-(5'-Methylthio)pentylmalic acid (R08634, EC 4.2.1.170). Catalysed by 3-isopropylmalate/(R)-2-methylmalate dehydratase large subunit: ABWH87_06595, leuC.
  2-(6'-Methylthio)hexylmalic acid <=> 3-(6'-Methylthio)hexylmalic acid (R08641, EC 4.2.1.170). Catalysed by 3-isopropylmalate/(R)-2-methylmalate dehydratase large subunit: ABWH87_06595, leuC.
  2-(7'-Methylthio)heptylmalic acid <=> 3-(7'-Methylthio)heptylmalic acid (R08645, EC 4.2.1.170). Catalysed by 3-isopropylmalate/(R)-2-methylmalate dehydratase large subunit: ABWH87_06595, leuC.

## Modules complete in this genome
  Valine/isoleucine biosynthesis, pyruvate => valine / 2-oxobutanoate => isoleucine (M00019)
  Ornithine biosynthesis, glutamate => ornithine (M00028)
  Citrate cycle, first carbon oxidation, oxaloacetate => 2-oxoglutarate (M00010)
  Citrate cycle, second carbon oxidation, 2-oxoglutarate => oxaloacetate (M00011)
  Leucine biosynthesis, 2-oxoisovalerate => 2-oxoisocaproate (M00432)
